A KEGG organism pathway
Organism: Curtobacterium sp. 458 (Prokaryotes > Bacteria > Actinomycetota > Curtobacterium)
Genes are placed on KEGG's reference pathway by orthology. The organism may not use every step.
Only part of this genome's gene assignments is listed here.

Interactions and regulation (reference wiring, genes placed by orthology):
  mtrB activates mtrA by phosphorylation.

Genes:
  phoA (QPJ90_13990): alkaline phosphatase [K01077; EC 3.1.3.1]
  glnA (QPJ90_14670): glutamine synthetase [K01915; EC 6.3.1.2]
  glnA (QPJ90_14695): glutamine synthetase [K01915; EC 6.3.1.2]
  csrA (QPJ90_14155): carbon storage regulator [K03563]
  mtrB (QPJ90_11595): two-component system, OmpR family, sensor histidine kinase MtrB [K07654; EC 2.7.13.3]
  mtrA (QPJ90_11590): two-component system, OmpR family, response regulator MtrA [K07670]

Name of this pathway: Two-component system - Curtobacterium sp. 458
KEGG pathway curb02020
Class: Environmental Information Processing > Signal transduction
